# Aminobenzoate degradation - Rhizobium etli bv. phaseoli IE4803
KEGG pathway rep00627
Organism: Rhizobium etli bv. phaseoli IE4803 (Prokaryotes > Bacteria > Alphaproteobacteria > Rhizobium)
The steps and any description are KEGG's general ones. This genome's genes are matched to them by orthology.
Class: Metabolism > Xenobiotics biodegradation and metabolism

Reactions:
- Benzoyl phosphate => Benzoate. Benzoyl phosphate + H2O <=> Benzoate + Orthophosphate (R01421, EC 3.6.1.7). Catalysed by acylphosphatase: acyP (IE4803_CH02420).
- Links Ferulate and Feruloyl-CoA. Ferulate + CoA + ATP <=> Feruloyl-CoA + Products of ATP breakdown (R05744, EC 6.2.1.34). Catalysed by trans-feruloyl-CoA synthase: IE4803_PC00562.
- Crotonoyl-CoA => (S)-3-Hydroxybutanoyl-CoA. (S)-3-Hydroxybutanoyl-CoA <=> Crotonoyl-CoA + H2O (R03026, EC 4.2.1.17). Catalysed by enoyl-CoA hydratase: fadB (IE4803_CH00384).
- Benzonitrile => Benzamide. Benzonitrile + H2O <=> Benzamide (R05596, EC 4.2.1.84). Catalysed by nitrile hydratase subunit alpha: nthA (IE4803_CH02919); nitrile hydratase subunit beta: nthB (IE4803_CH02918).
- Benzamide => Benzoate. Benzamide + H2O <=> Benzoate + Ammonia (R05590, EC 3.5.1.4). Catalysed by amidase: IE4803_CH03641, IE4803_PA00302, IE4803_PD00457.

Other genes on the map:
- IE4803_PC00561: p-hydroxycinnamoyl CoA hydratase/lyase protein [K18383; EC 4.1.2.61]
